One subsystem of NT5008 (franciscozorrilla/melanie_screen_GEMs), a genome-scale metabolic model of an organism or community that the file does not name: 3 reactions.
The model file names no subsystems; reactions are grouped by the subsystem or pathway that their identifiers have in BiGG, VMH, KEGG or MetaCyc, so a group may be only a fragment of its pathway.

- 5 H2O + Galactomannan(n=6 repeat units mannose, alpha-1,4 man) -> 2 D-Galactose + 4 D-Mannose in the cytosol. Hydrolysis of galactomannan, no gene assigned.
- 3 H2O + Glucomannan (n=4 repeat units, glc beta-1,4 man) -> D-Glucose + 3 D-Mannose in the cytosol. Hydrolysis of glucomannan, no gene assigned.
- 5 H2O + Glucomannan (n=6 repeat units, glc beta-1,4 man) -> 2 D-Glucose + 4 D-Mannose in the cytosol. Hydrolysis of glucomannan, no gene assigned.

Subsystem: Mannan Metabolism